Shewanella_putrefaciens_CN-32_SEED_model (yw595/SEED): Coenzyme B12 biosynthesis
Organism: Shewanella putrefaciens
6 reactions and 3 genes.

1. adenosylcobyric acid:(R)-1-aminopropan-2-ol ligase (ADP-forming), EC 6.3.1.10
   ATP + 1-Aminopropan-2-ol + Adenosylcobyric acid <=> ADP + Phosphate + H+ + Adenosyl cobinamide  (cytosol)
   Genes: peg.1171

2. Adenosyl cobinamide kinase, EC 2.7.1.156
   ATP + Adenosyl cobinamide <=> ADP + H+ + Adenosyl cobinamide phosphate  (cytosol)
   Genes: peg.3106

3. adenosylcobyric acid:(R)-1-aminopropan-2-yl phosphate ligase, EC 6.3.1.10
   ATP + (R)-1-Aminopropan-2-yl phosphate + Adenosylcobyric acid <=> ADP + Phosphate + 2 H+ + Adenosyl cobinamide phosphate  (cytosol)
   Genes: peg.1171

4. rxn04413, EC 2.7.1.156
   GTP + Adenosyl cobinamide <=> GDP + H+ + Adenosyl cobinamide phosphate  (cytosol)
   Genes: peg.3106

5. ATP:cobinamide Cobeta-adenosyltransferase, EC 2.5.1.17
   ATP + Cobinamide <=> Triphosphate + Adenosyl cobinamide  (cytosol)
   Genes: peg.3104

6. cob(I)alamin adenosyltransferase, EC 2.5.1.17
   ATP + Cbl <=> Calomide + Triphosphate  (cytosol)
   Genes: peg.3104